AGORA2 Bifidobacterium breve MCC 0121: Pentose phosphate pathway
Organism: Bifidobacterium breve MCC 0121
16 reactions and 16 genes.

1. Deoxyribokinase (DRBK), EC 2.7.1.15
   ATP + 2-deoxy-D-ribose => 2-deoxy-D-ribose 5-phosphate(2-) + ADP + H+  (cytosol)
   Genes: BBM0121_RS01730 or BBM0121_RS06670 or BBM0121_RS08855
   Rhea 30874; KEGG R02750; MetaNetX MNXR97781

2. Sedoheptulose 1,7-bisphosphate D-glyceraldehyde-3-phosphate-lyase (FBA3), EC 4.1.2.13
   Sedoheptulose 1,7-bisphosphate <=> Dihydroxyacetone phosphate + D-Erythrose 4-phosphate  (cytosol)
   Genes: BBM0121_RS00375
   MetaNetX MNXR2186

3. Transaldolase (TALA), EC 2.2.1.2
   Glyceraldehyde 3-phosphate + Sedoheptulose 7-phosphate <=> D-Erythrose 4-phosphate + D-Fructose 6-phosphate  (cytosol)
   Genes: BBM0121_RS04535
   KEGG R01827; MetaNetX MNXR104715

4. Transketolase (TKT2), EC 2.2.1.1
   D-Erythrose 4-phosphate + D-xylulose 5-phosphate(2-) <=> D-Fructose 6-phosphate + Glyceraldehyde 3-phosphate  (cytosol)
   Genes: BBM0121_RS04540
   KEGG R01830; MetaNetX MNXR104869

5. Transketolase (TKT1), EC 2.2.1.1
   alpha-D-Ribose 5-phosphate + D-xylulose 5-phosphate(2-) <=> Glyceraldehyde 3-phosphate + Sedoheptulose 7-phosphate  (cytosol)
   Genes: BBM0121_RS04540
   MetaNetX MNXR104868

6. beta-D-Glucose-6-phosphateNADP+ 1-oxoreductase (G6PBDH), EC 1.1.1.49
   beta-D-glucose 6-phosphate + NADP+ <=> 6-phospho-D-glucono-1,5-lactone + H+ + NADPH  (cytosol)
   Genes: BBM0121_RS05430
   MetaNetX MNXR2456

7. 6-Phosphogluconolactonase (PGL), EC 3.1.1.31
   6-phospho-D-glucono-1,5-lactone + H2O => 6-Phospho-D-gluconate + H+  (cytosol)
   Genes: BBM0121_RS05440
   Rhea 12559; KEGG R02035; MetaNetX MNXR102539

8. Phosphogluconate Dehydrogenase (GND), EC 1.1.1.351, 1.1.1.44
   6-Phospho-D-gluconate + NADP+ => CO2 + NADPH + D-ribulose 5-phosphate(2-)  (cytosol)
   Genes: BBM0121_RS05445
   Rhea 10119; KEGG R01528; MetaNetX MNXR100389

9. Ribulose 5-Phosphate 3-Epimerase (RPE), EC 5.1.3.1
   D-ribulose 5-phosphate(2-) <=> D-xylulose 5-phosphate(2-)  (cytosol)
   Genes: BBM0121_RS04760 or BBM0121_RS08780
   KEGG R01529; MetaNetX MNXR104083

10. D-Xylulose 5-phosphate D-glyceraldehyde-3-phosphate-lyase (XU5PG3PL), EC 4.1.2.22
   phosphate + D-xylulose 5-phosphate(2-) => Acetyl phosphate + Glyceraldehyde 3-phosphate + H2O  (cytosol)
   Genes: BBM0121_RS03090
   MetaNetX MNXR79509

11. Ribose-5-Phosphate Isomerase (RPI), EC 5.3.1.6
   alpha-D-Ribose 5-phosphate <=> D-ribulose 5-phosphate(2-)  (cytosol)
   Genes: BBM0121_RS01205
   MetaNetX MNXR104084

12. phosphogluconate dehydrogenase, NAD-dependent (GND2)
   6-Phospho-D-gluconate + NAD+ => CO2 + NADH + D-ribulose 5-phosphate(2-)  (cytosol)
   Genes: BBM0121_RS05445
   MetaNetX MNXR22552

13. glucose 6-phosphate dehydrogenase (G6PDH2)
   D-Glucose 6-phosphate + NADP+ => 6-phospho-D-glucono-1,5-lactone + H+ + NADPH  (cytosol)
   Genes: BBM0121_RS05430

14. Ribokinase (RBK), EC 2.7.1.15
   ATP + D-ribose => ADP + H+ + alpha-D-Ribose 5-phosphate  (cytosol)
   Genes: BBM0121_RS06670 or BBM0121_RS01730 or BBM0121_RS08855
   MetaNetX MNXR103431

15. Phosphoribosylpyrophosphate Synthetase (PRPPS), EC 2.7.6.1
   ATP + alpha-D-Ribose 5-phosphate <=> AMP + H+ + 5-Phospho-alpha-D-ribose 1-diphosphate  (cytosol)
   Genes: BBM0121_RS05340 or BBM0121_RS06225
   MetaNetX MNXR103215

16. Xylulokinase (XYLK), EC 2.7.1.17
   ATP + D-xylulose => ADP + H+ + D-xylulose 5-phosphate(2-)  (cytosol)
   Genes: BBM0121_RS02175
   KEGG R01639; MetaNetX MNXR105255

Genes: BBM0121_RS01730, BBM0121_RS06670, BBM0121_RS08855, BBM0121_RS00375, BBM0121_RS05430, BBM0121_RS05445, BBM0121_RS05440, BBM0121_RS05340, BBM0121_RS06225, BBM0121_RS04760, BBM0121_RS08780, BBM0121_RS01205, BBM0121_RS04535, BBM0121_RS04540, BBM0121_RS03090, BBM0121_RS02175